Citric Acid Cycle in an organism or community that the file does not name
Subsystem of SRR9274674.asm1 (Gibbons-Lab/2021_microbiome_course_data), a genome-scale metabolic model of an organism or community that the file does not name. It holds 16 reactions and 21 genes.
The model file names no subsystems; reactions are grouped by the subsystem or pathway that their identifiers have in BiGG, VMH, KEGG or MetaCyc, so a group may be only a fragment of its pathway.

1. Oxoglutarate dehydrogenase (dihydrolipoamide S-succinyltransferase), EC 2.3.1.61
   CoA + S Succinyldihydrolipoamide => Dihydrolipoamide + Succinyl-CoA  (cytosol)
   Genes: k141_52_29

2. Succinyl-CoA synthetase (ADP-forming), EC 6.2.1.5
   ATP + CoA + Succinate <=> ADP + Phosphate + Succinyl-CoA  (cytosol)
   Genes: k141_397_11 or (k141_270_52 and k141_270_53)

3. FRD, EC 1.3.5.1
   FADH2 + Fumarate => FAD + Succinate  (cytosol)
   Genes: k141_397_20

4. Fumarate reductase
   Fumarate + Menaquinol 8 => Menaquinone 8 + Succinate  (cytosol)
   Genes: k141_397_20

5. Fumarate reductase, EC 1.3.99.1
   2-Demethylmenaquinol 8 + Fumarate => 2-Demethylmenaquinone 8 + Succinate  (cytosol)
   Genes: k141_397_20

6. Fumarase, EC 4.2.1.2
   Fumarate + H2O <=> L-Malate  (cytosol)
   Genes: k141_112_76 or k141_449_15

7. Malate dehydrogenase, EC 1.1.1.299, 1.1.1.37
   L-Malate + NAD+ <=> H+ + NADH + Oxaloacetate  (cytosol)
   Genes: k141_249_5

8. Citrate synthase, EC 2.3.3.1, 2.3.3.16, 2.3.3.3
   Acetyl-CoA + H2O + Oxaloacetate => Citrate + CoA + H+  (cytosol)
   Genes: k141_296_67

9. Aconitate hydratase, EC 4.2.1.3
   Citrate <=> Isocitrate  (cytosol)
   Genes: k141_296_65 or (k141_146_4 and k141_146_5)

10. Aconitase (half-reaction B, Isocitrate hydro-lyase), EC 4.2.1.3
   Cis-Aconitate + H2O <=> Isocitrate  (cytosol)
   Genes: k141_296_65

11. Isocitrate dehydrogenase (NADP), EC 1.1.1.42
   Isocitrate + NADP+ <=> 2-Oxoglutarate + CO2 + NADPH  (cytosol)
   Genes: k141_296_66

12. 2-Oxogluterate dehydrogenase, EC 1.2.1.52, 1.2.4.2, 1.8.1.4, 2.3.1.61
   2-Oxoglutarate + CoA + NAD+ => CO2 + NADH + Succinyl-CoA  (cytosol)
   Genes: k141_118_2 or k141_397_18 or (k141_397_18 and k141_52_29) or (k141_52_27 and k141_52_29)

13. MNXR84838
   2-Oxoglutarate + CoA + 2 Oxidized ferredoxin => CO2 + 2 Reduced ferredoxin + H+ + Succinyl-CoA  (cytosol)
   Genes: k141_330_136 and k141_330_137

14. 2 oxoglutarate decarboxylase, EC 4.1.1.71
   2-Oxoglutarate + H+ => CO2 + Succinic semialdehyde  (cytosol)
   Genes: k141_146_43 or k141_83_58

15. Aconitase (half-reaction A, Citrate hydro-lyase), EC 4.2.1.3
   Citrate <=> Cis-Aconitate + H2O  (cytosol)
   Genes: k141_296_65

16. Succinate dehydrogenase, EC 1.3.5.1
   FADH2 + Fumarate => FAD + Succinate  (cytosol)
   Genes: k141_236_3 or k141_397_20